Pathway: Oxidative phosphorylation - Streptococcus pyogenes NZ131 (serotype M49)
KEGG pathway soz00190
Organism: Streptococcus pyogenes NZ131 (serotype M49) (Prokaryotes > Bacteria > Bacilli > Streptococcus)
Projected from a reference pathway through KEGG orthologs, so not all of it need apply to this organism.
Class: Metabolism > Energy metabolism

Genes
  Spy49_0586: ATP synthase alpha chain [K02111; EC 7.1.2.2, 7.2.2.1]
  Spy49_0588: ATP synthase beta chain [K02112; EC 7.1.2.2, 7.2.2.1]
  Spy49_0587: ATP synthase gamma chain [K02115]
  Spy49_0585: ATP synthase delta chain [K02113]
  Spy49_0589: ATP synthase epsilon chain [K02114]
  Spy49_0583: ATP synthase A chain [K02108]
  Spy49_0584: ATP synthase B chain [K02109]
  Spy49_0582: ATP synthase C chain [K02110]
  ntpA (Spy49_0135): V-type ATP synthase alpha chain [K02117; EC 7.1.2.2, 7.2.2.1]
  ntpB (Spy49_0136): V-type sodium ATP synthase subunit B [K02118]
  ntpC (Spy49_0133): V-type sodium ATP synthase subunit C [K02119]
  ntpD (Spy49_0137): Putative V-type Na+-ATPase subunit D [K02120]
  ntpE (Spy49_0132): Putative V-type Na+-ATPase subunit E [K02121]
  ntpG (Spy49_0134): V-type sodium ATP synthase subunit G [K02122]
  Spy49_0129: hypothetical protein [K02107]
  ntpI (Spy49_0130): V-type Na+-ATPase subunit I [K02123]
  ntpK (Spy49_0131): V-type Na+-ATPase subunit K [K02124]
  Spy49_0313: Probable manganese-dependent inorganic pyrophosphatase [K15986; EC 3.6.1.1]

Modules complete in this genome
  F-type ATPase, prokaryotes and chloroplasts (M00157)
  V/A-type ATPase, prokaryotes (M00159)
